One subsystem of AGORA2 Escherichia coli LCT EC59, a genome-scale metabolic model of Escherichia coli LCT EC59, version 2.01: 3 reactions and 5 genes.

- 25(S)-trihydroxycoprostanoyl-CoA + NAD+ <=> 3a,7a-Dihydroxy-5b-24-oxocholestanoyl-CoA + H+ + NADH in the cytosol. 3alpha,7alpha,24-trihydroxy-5beta-cholestanoyl-CoA oxidoreductase (NAD), encoded by D836_RS0110755 or D836_RS0102790.
- 11-deoxycorticosterone <=> 20-Hydroxy-3-oxopregn-4-en-21-al in the cytosol. 11-Deoxycorticosterone ketol-isomerase, encoded by D836_RS0104685 or WP_000724179.1.
- 3beta-hydroxyandrost-5-en-17-one 3-sulfate(1-) + H2O => 3beta-hydroxyandrost-5-en-17-one + H+ + sulfate in the cytosol. Steryl-Sulfatase (EC 3.1.6.2), encoded by D836_RS0109855.

Subsystem: Steroid metabolism